One subsystem of al1.chip14-batch10.240401_constrained (YahyaFarooqi/AntiGEM), a genome-scale metabolic model of Bacillus subtilis subsp. subtilis str. 168: 12 reactions and 13 genes.
The model file names no subsystems; reactions are grouped by the subsystem or pathway that their identifiers have in BiGG, VMH, KEGG or MetaCyc, so a group may be only a fragment of its pathway.

1. 3-deoxy-D-arabino-heptulosonate 7-phosphate synthetase, EC 2.5.1.54
   D-Erythrose 4-phosphate + H2O + Phosphoenolpyruvate → 2-Dehydro-3-deoxy-D-arabino-heptonate 7-phosphate + Phosphate  (cytosol)
   Genes: aroX [BSU29750]
   Rhea 14718, 14719; KEGG R01826; MetaNetX MNXR97218

2. 3-dehydroquinate synthase, EC 4.2.3.4
   2-Dehydro-3-deoxy-D-arabino-heptonate 7-phosphate → 3-Dehydroquinate + Phosphate  (cytosol)
   Genes: aroB [BSU22700]
   Rhea 21968, 21970; KEGG R03083; MetaNetX MNXR97447

3. 3-dehydroquinate dehydratase, irreversible, EC 4.2.1.10
   3-Dehydroquinate → 3-Dehydroshikimate + H2O  (cytosol)
   Genes: aroC [BSU23080]
   Rhea 21099, 21097; KEGG R03084; MetaNetX MNXR97449

4. Shikimate dehydrogenase, EC 1.1.1.25, 1.1.1.282
   3-Dehydroshikimate + H+ + NADPH → NADP+ + Shikimate  (cytosol)
   Genes: aroE [BSU25660]
   Rhea 17739, 17738; KEGG R02413; MetaNetX MNXR104378

5. Shikimate kinase, EC 2.7.1.71
   ATP + Shikimate → ADP + H+ + Shikimate 5-phosphate  (cytosol)
   Genes: aroK [BSU03150]
   Rhea 13121, 13122; KEGG R02412; MetaNetX MNXR104379

6. 3-phosphoshikimate 1-carboxyvinyltransferase, EC 2.5.1.19
   Phosphoenolpyruvate + Shikimate 5-phosphate → 5-O-(1-Carboxyvinyl)-3-phosphoshikimate + Phosphate  (cytosol)
   Genes: aroA [BSU22600]
   Rhea 21259, 21257; KEGG R03460; MetaNetX MNXR103226

7. Chorismate synthase, EC 4.2.3.5
   5-O-(1-Carboxyvinyl)-3-phosphoshikimate → Chorismate + Phosphate  (cytosol)
   Genes: aroF [BSU22710]
   Rhea 21020, 21023; KEGG R01714; MetaNetX MNXR96709

8. Chorismate mutase, EC 5.4.99.5
   Chorismate → Prephenate  (cytosol)
   Genes: aroH [BSU22690] or thrR [BSU27910] or aroX [BSU29750]
   Rhea 13897, 13899; KEGG R01715; MetaNetX MNXR96708

9. Prephenate dehydrogenase, EC 1.3.1.12
   NAD+ + Prephenate → 3-(4-Hydroxyphenyl)pyruvate + CO2 + NADH  (cytosol)
   Genes: tyrA [BSU22610]
   Rhea 13872, 13870; KEGG R01728; MetaNetX MNXR103121

10. Tyrosine transaminase, EC 2.6.1.57, 2.6.1.5, 2.6.1.9, 2.6.1.1
   3-(4-Hydroxyphenyl)pyruvate + L-Glutamate → 2-Oxoglutarate + L-Tyrosine  (cytosol)
   Genes: hisC [BSU22620] or hisH [BSU34890]
   Rhea 15094, 15096; KEGG R00734; MetaNetX MNXR105000

11. Prephenate dehydratase, EC 4.2.1.91, 4.2.1.51
   H+ + Prephenate → CO2 + H2O + Phenylpyruvate  (cytosol)
   Genes: pheA [BSU27900]
   Rhea 21648, 21649; KEGG R01373; MetaNetX MNXR126086

12. Phenylalanine transaminase, EC 2.6.1.57, 2.6.1.5, 2.6.1.9, 2.6.1.1
   L-Glutamate + Phenylpyruvate → 2-Oxoglutarate + L-Phenylalanine  (cytosol)
   Genes: hisC [BSU22620] or hisH [BSU34890]
   Rhea 25153, 25155; KEGG R00694; MetaNetX MNXR126234

Genes: aroX, aroH, thrR, aroF, aroC, aroB, hisC, hisH, tyrA, pheA, aroE, aroK, aroA

Subsystem: Tyrosine, Tryptophan, and Phenylalanine Metabolism